One subsystem of W295_S160.asm1 (Gibbons-Lab/2023_cdiff_venturelli), a genome-scale metabolic model of an organism or community that the file does not name: 6 reactions and 8 genes.
The model file names no subsystems; reactions are grouped by the subsystem or pathway that their identifiers have in BiGG, VMH, KEGG or MetaCyc, so a group may be only a fragment of its pathway.

1. D-alanine transaminase, EC 2.6.1.21
   2-Oxoglutarate + D-Alanine ⇌ D-Glutamate + Pyruvate  (cytosol)
   Genes: W295_S160_k141_89_94
   Rhea 15869, 15870; KEGG R01148; MetaNetX MNXR95696

2. OIVD2E
   (S)-3-Methyl-2-oxopentanoate + CoA + 4 H+ + NAD+ → CO2 + 2-methylbutanoyl-CoA + NADH  (cytosol)

3. SR5
   Glycine betaine + Phosphate + Reduced thioredoxin + H+ → Acetyl phosphate + H2O + Trimethylamine + Oxidized thioredoxin  (cytosol)
   Genes: (W295_S160_k141_8_375 and W295_S160_k141_8_380 and W295_S160_k141_8_384) or (W295_S160_k141_8_375 and W295_S160_k141_8_381 and W295_S160_k141_8_383)

4. VOR2bE
   3-Methyl-2-oxobutanoate + CoA + Oxidized ferredoxin → CO2 + Reduced ferredoxin + H+ + Isobutyryl-CoA  (cytosol)
   Genes: W295_S160_k141_38_68

5. PIBT
   Isobutyryl-CoA + Phosphate → CoA + Isobutanoylphosphate  (cytosol)
   Genes: W295_S160_k141_38_72

6. SR3
   ADP + H+ + Isobutanoylphosphate → ATP + Isobutyric acid  (cytosol)

Subsystem: Stickland Reaction